Fatty acid biosynthesis in Faecalibacterium sp. An122
Subsystem of 1965551.0 (lanl/friendlyNets), a genome-scale metabolic model of Faecalibacterium sp. An122. It holds 24 reactions and 18 genes.
The model file names no subsystems; reactions are grouped by the subsystem or pathway that their identifiers have in BiGG, VMH, KEGG or MetaCyc, so a group may be only a fragment of its pathway.

1. (3R)-3-Hydroxybutanoyl-[acyl-carrier-protein] hydro-lyase, EC 2.3.1.85, 2.3.1.86, 4.2.1.58
   (R)-3-Hydroxyoctanoyl-[acyl-carrier protein] ⇌ (2E)-Octenoyl-[acp] + H2O  (cytosol)
   Genes: WP_204228856.1

2. (3R)-3-Hydroxybutanoyl-[acyl-carrier-protein] hydro-lyase, EC 4.2.1.58
   (R)-3-Hydroxybutanoyl-[acyl-carrier protein] ⇌ But-2-enoyl-[acyl-carrier protein] + H2O  (cytosol)
   Genes: WP_204228856.1

3. (3R)-3-Hydroxypalmitoyl-[acyl-carrier-protein] hydro-lyase, EC 2.3.1.85, 2.3.1.86, 4.2.1.59
   HMA ⇌ (2E)-Tetradecenoyl-[acp] + H2O  (cytosol)
   Genes: WP_204228856.1

4. (3R)-3-Hydroxypalmitoyl-[acyl-carrier-protein]:NADP+ oxidoreductase, EC 1.1.1.100, 2.3.1.85, 2.3.1.86
   R-3-hydroxypalmitoyl-acyl-carrierprotein- + NADP ⇌ 3-oxohexadecanoyl-acp + NADPH  (cytosol)
   Genes: WP_087382531.1 or WP_204228855.1

5. (3R)-3-Hydroxydodecanoyl-[acyl-carrier-protein]:NADP+ oxidoreductase, EC 1.1.1.100, 2.3.1.85, 2.3.1.86
   D-3-Hydroxydodecanoyl-[acp] + NADP ⇌ NADPH + 3-oxododecanoyl-acp  (cytosol)
   Genes: WP_087382531.1 or WP_204228855.1

6. (3R)-3-Hydroxydecanoyl-[acyl-carrier-protein]:NADP+ oxidoreductase, EC 1.1.1.100, 2.3.1.85, 2.3.1.86
   (R)-3-Hydroxydecanoyl-[acyl-carrier protein] + NADP ⇌ 3-oxodecanoyl-acp + NADPH + H+  (cytosol)
   Genes: WP_087382531.1 or WP_204228855.1

7. (3R)-3-Hydroxyhexanoyl-[acyl-carrier-protein]:NADP+ oxidoreductase, EC 1.1.1.100, 2.3.1.85, 2.3.1.86
   D-3-Hydroxyhexanoyl-[acp] + NADP ⇌ NADPH + 3-Oxohexanoyl-[acp]  (cytosol)
   Genes: WP_087382531.1 or WP_204228855.1

8. (3R)-3-Hydroxybutanoyl-[acyl-carrier-protein] hydro-lyase, EC 2.3.1.85, 2.3.1.86, 4.2.1.58
   D-3-Hydroxyhexanoyl-[acp] ⇌ (2E)-Hexenoyl-[acp] + H2O  (cytosol)
   Genes: WP_204228856.1

9. (3R)-3-Hydroxybutanoyl-[acyl-carrier protein]:NADP+ oxidoreductase, EC 1.1.1.100, 2.3.1.85, 2.3.1.86
   NADP + (R)-3-Hydroxybutanoyl-[acyl-carrier protein] ⇌ NADPH + Acetoacetyl-ACP  (cytosol)
   Genes: WP_087382531.1 or WP_204228855.1

10. Palmitate:CoA ligase (AMP-forming), EC 6.2.1.3
   ATP + CoA + Palmitate → Palmitoyl-CoA + PPi + AMP + H+  (cytosol)
   Genes: WP_087384565.1 or WP_242956847.1 or WP_087384486.1 or WP_204246535.1 or WP_087382410.1

11. (3R)-3-Hydroxytetradecanoyl-[acyl-carrier-protein]:NADP+ oxidoreductase, EC 1.1.1.100, 2.3.1.85, 2.3.1.86
   NADP + HMA ⇌ NADPH + 3-oxotetradecanoyl-acp  (cytosol)
   Genes: WP_087382531.1 or WP_204228855.1

12. (3R)-3-Hydroxybutanoyl-[acyl-carrier-protein] hydro-lyase, EC 2.3.1.85, 2.3.1.86, 4.2.1.58
   D-3-Hydroxydodecanoyl-[acp] ⇌ (2E)-Dodecenoyl-[acp] + H2O  (cytosol)
   Genes: WP_204228856.1

13. Acetyl-CoA:carbon-dioxide ligase (ADP-forming), EC 6.4.1.2
   ATP + Acetyl-CoA + H2CO3 → ADP + Phosphate + H+ + Malonyl-CoA  (cytosol)
   Genes: WP_087385198.1 or WP_087385396.1 or WP_087385554.1 or WP_204246550.1 or WP_087385198.1

14. Malonyl-CoA:[acyl-carrier-protein] S-malonyltransferase, EC 2.3.1.39, 2.3.1.85, 2.3.1.86
   H+ + Malonyl-CoA + ACP ⇌ CoA + Malonyl-acyl-carrierprotein-  (cytosol)
   Genes: WP_087385399.1 or WP_087249057.1 or WP_087246405.1 or WP_087245470.1

15. butyryl-[acyl-carrier protein]:malonyl-[acyl-carrier-protein] C-acyltransferase (decarboxylating), EC 2.3.1.179, 2.3.1.180, 2.3.1.41
   Butyryl-ACP + Malonyl-acyl-carrierprotein- → 3-Oxohexanoyl-[acp] + CO2 + ACP  (cytosol)
   Genes: WP_087385400.1

16. acetyl-CoA:[acyl-carrier-protein] S-acetyltransferase, EC 2.3.1.179, 2.3.1.180, 2.3.1.38
   Acetyl-CoA + ACP ⇌ CoA + Acetyl-ACP  (cytosol)
   Genes: WP_087249057.1 or WP_087246405.1 or WP_087245470.1

17. Acyl-[acyl-carrier-protein]:malonyl-[acyl-carrier-protein] C-acyltransferase (decarboxylating), EC 2.3.1.179, 2.3.1.180, 2.3.1.41
   Acetyl-ACP + Malonyl-acyl-carrierprotein- → CO2 + Acetoacetyl-ACP + ACP  (cytosol)
   Genes: WP_087385400.1

18. hexanoyl-[acyl-carrier protein]:malonyl-[acyl-carrier-protein] C-acyltransferase (decarboxylating), EC 2.3.1.179, 2.3.1.180, 2.3.1.41
   Hexanoyl-ACP + H+ + Malonyl-acyl-carrierprotein- → 3-oxooctanoyl-acp + CO2 + ACP  (cytosol)
   Genes: WP_087385400.1

19. (3R)-3-Hydroxyoctanoyl-[acyl-carrier-protein]:NADP+ oxidoreductase, EC 1.1.1.100, 2.3.1.85, 2.3.1.86
   NADP + (R)-3-Hydroxyoctanoyl-[acyl-carrier protein] ⇌ NADPH + H+ + 3-oxooctanoyl-acp  (cytosol)
   Genes: WP_087382531.1 or WP_204228855.1

20. FabH, EC 2.3.1.180
   Acetyl-CoA + Malonyl-acyl-carrierprotein- → Acetoacetyl-ACP + CoA + CO2  (cytosol)
   Genes: WP_087385398.1

21. Decanoyl-[acyl-carrier protein]:malonyl-[acyl-carrier-protein] C-acyltransferase (decarboxylating), EC 2.3.1.179, 2.3.1.180, 2.3.1.41
   Decanoyl-ACP + Malonyl-acyl-carrierprotein- → 3-oxododecanoyl-acp + CO2 + ACP  (cytosol)
   Genes: WP_087385400.1

22. dodecanoyl-[acyl-carrier-protein]:malonyl-[acyl-carrier-protein] C-acyltransferase (decarboxylating), EC 2.3.1.179, 2.3.1.180, 2.3.1.41
   Dodecanoyl-ACP + Malonyl-acyl-carrierprotein- → 3-oxotetradecanoyl-acp + CO2 + ACP  (cytosol)
   Genes: WP_087385400.1

23. Tetradecanoyl-[acyl-carrier protein]:malonyl-[acyl-carrier-protein] C-acyltransferase (decarboxylating), EC 2.3.1.179, 2.3.1.180, 2.3.1.41
   Myristoyl-ACP + Malonyl-acyl-carrierprotein- → CO2 + 3-oxohexadecanoyl-acp + ACP  (cytosol)
   Genes: WP_087385400.1

24. Octanoyl-[acyl-carrier protein]:malonyl-[acyl-carrier-protein] C-acyltransferase (decarboxylating), EC 2.3.1.179, 2.3.1.180, 2.3.1.41
   Octanoyl-ACP + Malonyl-acyl-carrierprotein- → CO2 + 3-oxodecanoyl-acp + ACP  (cytosol)
   Genes: WP_087385400.1